CoA synthesis in Streptococcus agalactiae GB00561
Subsystem of AGORA2 Streptococcus agalactiae GB00561, a genome-scale metabolic model of Streptococcus agalactiae GB00561, version 2.01. It holds 10 reactions and 11 genes.

- 2-Dehydropantoate <-> 3-methyl-2-oxobutanoate + formaldehyde in the cytosol. 2 dehydropantoate formaldehyde lyase 3 methyl 2 oxobutanoate forming, encoded by SAG0330_RS113740. MetaNetX MNXR7147.
- apoprotein + CoA -> acyl carrier protein + H+ + adenosine 3,5-bismonophosphate(4-) in the cytosol. acyl-carrier protein synthase (EC 2.7.8.7), encoded by SAG0330_RS114360 or (WP_000448266.1 or SAG0330_RS114435). MetaNetX MNXR81542.
- 2-Dehydropantoate + H+ + NADPH -> NADP+ + (R)-Pantoate in the cytosol. 2-dehydropantoate 2-reductase (EC 1.1.1.169), encoded by 1154921.3.2124.peg.
- ATP + (R)-Pantothenate -> D-4-Phosphopantothenate + ADP + H+ in the cytosol. Pantothenate Kinase (EC 2.7.1.33), encoded by 1154921.3.1584_7.peg. Rhea 16376; KEGG R03018; MetaNetX MNXR103050.
- D-4-Phosphopantothenate + ATP + L-cysteine -> N-((R)-4-Phosphopantothenoyl)-L-cysteine + AMP + H+ + Diphosphate in the cytosol. Phosphopantothenate-Cysteine Ligase (EC 6.3.2.-, 6.3.2.5), encoded by SAG0330_RS116565. Rhea 25159; KEGG R04230; MetaNetX MNXR103120.
- N-((R)-4-Phosphopantothenoyl)-L-cysteine + H+ -> CO2 + Pantetheine 4-phosphate in the cytosol. Phosphopantothenoylcysteine Decarboxylase (EC 4.1.1.36), encoded by 1154921.3.1271.peg. Rhea 16796; KEGG R03269; MetaNetX MNXR103098.
- ATP + H+ + Pantetheine 4-phosphate -> Dephospho-CoA + Diphosphate in the cytosol. Phosphopantetheine Adenylyltransferase (Ec 2.7.7.3), encoded by 1154921.3.1337_15.peg. MetaNetX MNXR4514.
- ATP + Dephospho-CoA -> ADP + CoA + H+ in the cytosol. Dephospho Coenzyme A Kinase (EC 2.7.1.24), encoded by 1154921.3.2000_12.peg. Rhea 18248; KEGG R00130; MetaNetX MNXR97762.
- ATP + pantetheine <-> ADP + H+ + Pantetheine 4-phosphate in the cytosol. ATP:Pantothenate 4-Phosphotransferase (EC 2.7.1.33), encoded by 1154921.3.1584_7.peg. MetaNetX MNXR5843.
- D-4-Phosphopantothenate + CTP + L-cysteine -> N-((R)-4-Phosphopantothenoyl)-L-cysteine + CMP + H+ + Diphosphate in the cytosol. (R)-4-Phosphopantothenate:L-Cysteine Ligase Ec:6.3.2.5, encoded by 1154921.3.1270.peg. MetaNetX MNXR4400.